NP_bin_60_pep (JianfengLiu1/Biohydrogen_GEMs_iMeta): Cell Envelope Biosynthesis
Organism: an organism or community that the file does not name
24 reactions and 19 genes.
The model file names no subsystems; reactions are grouped by the subsystem or pathway that their identifiers have in BiGG, VMH, KEGG or MetaCyc, so a group may be only a fragment of its pathway.

- (R)-3-Hydroxyoctanoyl-[acyl-carrier protein] → H2O + Trans-Oct-2-enoyl-[acyl-carrier protein] in the cytosol. 3-hydroxyacyl-[acyl-carrier-protein] dehydratase (n-C8:0) (EC 2.3.1.-, 2.3.1.85, 2.3.1.86, 4.2.1.58, 4.2.1.59, 4.2.1.61), no gene assigned. KEGG R04537; MetaNetX MNXR94888.
- H+ + NADH + Trans-Oct-2-enoyl-[acyl-carrier protein] → NAD+ + Octanoyl-ACP (n-C8:0ACP) in the cytosol. Enoyl-[acyl-carrier-protein] reductase (NADH) (n-C8:0) (EC 2.3.1.-), encoded by NP_bin_60_GM000876 or NP_bin_60_GM001764. MetaNetX MNXR97867.
- H2O + Octanoyl-ACP (n-C8:0ACP) → Acyl carrier protein + H+ + Octanoate (n-C8:0) in the cytosol. Fatty-acyl-ACP hydrolase (EC 3.1.2.21), encoded by NP_bin_60_GM000786. MetaNetX MNXR99125.
- Acyl carrier protein + ATP + Dodecanoate (n-C12:0) → AMP + Dodecanoyl-ACP (n-C12:0ACP) + Diphosphate in the cytosol. Acyl-[acyl-carrier-protein] synthetase  (n-C12:0) (EC 6.2.1.), no gene assigned. MetaNetX MNXR95146.
- Dodecanoyl-ACP (n-C12:0ACP) + H2O → Acyl carrier protein + Dodecanoate (n-C12:0) + H+ in the cytosol. Fatty-acyl-ACP hydrolase (EC 3.1.2.21), encoded by NP_bin_60_GM000786. MetaNetX MNXR99087.
- 2 D-Alanine + ATP ⇌ ADP + D-Alanyl-D-alanine + H+ + Phosphate in the cytosol. D-alanine-D-alanine ligase (reversible) (EC 6.3.2.4), encoded by NP_bin_60_GM000562. Rhea 11224, 11225; KEGG R01150; MetaNetX MNXR95678.
- D-Alanyl-D-alanine + ATP + UDP-N-acetylmuramoyl-L-alanyl-D-gamma-glutamyl-meso-2,6-diaminopimelate → ADP + H+ + Phosphate + UDP-N-acetylmuramoyl-L-alanyl-D-glutamyl-meso-2,6-diaminopimeloyl-D-alanyl-D-alanine in the cytosol. UDP-N-acetylmuramoyl-L-alanyl-D-glutamyl-meso-2,6-diaminopimeloyl-D-alanyl-D-alanine synthetase (EC 6.3.2.10), encoded by NP_bin_60_GM001403. MetaNetX MNXR105094.
- Undecaprenyl phosphate + UDP-N-acetylmuramoyl-L-alanyl-D-glutamyl-meso-2,6-diaminopimeloyl-D-alanyl-D-alanine → Undecaprenyl-diphospho-N-acetylmuramoyl-L-alanyl-D-glutamyl-meso-2,6-diaminopimeloyl-D-alanyl-D-alanine + UMP in the cytosol. Phospho-N-acetylmuramoyl-pentapeptide-transferase (meso-2,6-diaminopimelate) (EC 2.7.8.13), encoded by NP_bin_60_GM000505. MetaNetX MNXR102373.
- UDP-N-acetyl-D-glucosamine + Undecaprenyl-diphospho-N-acetylmuramoyl-L-alanyl-D-glutamyl-meso-2,6-diaminopimeloyl-D-alanyl-D-alanine → H+ + Undecaprenyl-diphospho-N-acetylmuramoyl-(N-acetylglucosamine)-L-ala-D-glu-meso-2,6-diaminopimeloyl-D-ala-D-ala + UDP in the cytosol. UDP-N-acetylglucosamine-N-acetylmuramyl-(pentapeptide)pyrophosphoryl-undecaprenol N-acetylglucosamine transferase (EC 2.4.1.227), encoded by NP_bin_60_GM000502. Rhea 31227, 31228; KEGG R05032, R06174; MetaNetX MNXR139325.
- H2O + Cis-tetradec-7-enoyl-[acyl-carrier protein] (n-C14:1) → Acyl carrier protein + H+ + Tetradecenoate (n-C14:1) in the cytosol. Fatty-acyl-ACP hydrolase (EC 3.1.2.14), encoded by NP_bin_60_GM000786. MetaNetX MNXR99093.
- ATP [cytosol] + CoA [cytosol] + H+ [periplasm] + Hexadecanoate (n-C16:0) [periplasm] → AMP [cytosol] + H+ [cytosol] + Palmitoyl-CoA (n-C16:0CoA) [cytosol] + Diphosphate [cytosol]. Fatty-acid-CoA ligase (hexadecanoate transport via vectoral Co-A coupling), no gene assigned. Rhea 51716, 51717; MetaNetX MNXR99155.
- ATP [cytosol] + CoA [cytosol] + H+ [periplasm] + Octadecenoate (n-C18:1) [periplasm] → AMP [cytosol] + H+ [cytosol] + Octadecenoyl-CoA (n-C18:1CoA) [cytosol] + Diphosphate [cytosol]. Fatty-acid-CoA ligase (octadecenoate transport via vectoral Co-A coupling), no gene assigned. MetaNetX MNXR99173.
- D-Glutamate ⇌ L-Glutamate in the cytosol. Glutamate racemase (EC 5.1.1.3), encoded by NP_bin_60_GM000669. Rhea 12813, 12814; KEGG R00260; MetaNetX MNXR100288.
- Phosphoenolpyruvate + UDP-N-acetyl-D-glucosamine → Phosphate + UDP-N-acetyl-3-O-(1-carboxyvinyl)-D-glucosamine in the cytosol. UDP-N-acetylglucosamine 1-carboxyvinyltransferase (EC 2.5.1.7), encoded by NP_bin_60_GM001340. Rhea 18681, 18682; KEGG R00660; MetaNetX MNXR105032.
- H+ + NADPH + UDP-N-acetyl-3-O-(1-carboxyvinyl)-D-glucosamine → NADP+ + UDP-N-acetylmuramate in the cytosol. UDP-N-acetylenolpyruvoylglucosamine reductase (EC 1.3.1.98), encoded by NP_bin_60_GM000594 or NP_bin_60_GM001662. Rhea 12248, 12249; KEGG R03192; MetaNetX MNXR141027.
- L-Alanine + ATP + UDP-N-acetylmuramate → ADP + H+ + Phosphate + UDP-N-acetylmuramoyl-L-alanine in the cytosol. UDP-N-acetylmuramoyl-L-alanine synthetase (EC 6.3.2.8), encoded by NP_bin_60_GM000289 or NP_bin_60_GM000501. Rhea 23372, 23373; KEGG R03193; MetaNetX MNXR141024.
- ATP + D-Glutamate + UDP-N-acetylmuramoyl-L-alanine → ADP + H+ + Phosphate + UDP-N-acetylmuramoyl-L-alanyl-D-glutamate in the cytosol. UDP-N-acetylmuramoyl-L-alanyl-D-glutamate synthetase (EC 6.3.2.9), encoded by NP_bin_60_GM000318 or NP_bin_60_GM000504. Rhea 16429, 16430; KEGG R02783; MetaNetX MNXR105038.
- Meso-2,6-Diaminoheptanedioate + ATP + UDP-N-acetylmuramoyl-L-alanyl-D-glutamate → ADP + H+ + Phosphate + UDP-N-acetylmuramoyl-L-alanyl-D-gamma-glutamyl-meso-2,6-diaminopimelate in the cytosol. UDP-N-acetylmuramoyl-L-alanyl-D-glutamyl-meso-2,6-diaminopimelate synthetase (EC 6.3.2.13), encoded by NP_bin_60_GM000506. MetaNetX MNXR105013.
- H2O + Undecaprenyl diphosphate → H+ + Phosphate + Undecaprenyl phosphate in the cytosol. Undecaprenyl-diphosphatase, encoded by NP_bin_60_GM001915. Rhea 17069, 17070; MetaNetX MNXR105042.
- H2O + Undecaprenyl diphosphate → H+ + Phosphate + Undecaprenyl phosphate in the extracellular space. Undecaprenyl-diphosphatase (periplasm), encoded by NP_bin_60_GM001915. Rhea 17069, 17070; MetaNetX MNXR105042.
- D-Fructose 6-phosphate + L-Glutamine → D-Glucosamine 6-phosphate + L-Glutamate in the cytosol. Glutamine-fructose-6-phosphate transaminase (EC 2.6.1.16), no gene assigned.
- GDP-D-mannose + H2O → GDP + H+ + D-Mannose in the cytosol. GDP-mannose mannosyl hydrolase, no gene assigned. Rhea 28102, 28103; MetaNetX MNXR100091.
- GDP-D-mannose + H2O → GMP + 2 H+ + D-Mannose 1-phosphate in the cytosol. GDP-mannose phyrophosphatase (EC 3.6.1.-, 3.6.1.21), no gene assigned. Rhea 27978, 27979; KEGG R00881; MetaNetX MNXR100092.
- GDP + H+ + D-Mannose 1-phosphate → GDP-D-mannose + Phosphate in the cytosol. Mannose-1-phosphate guanylyltransferase (GDP) (EC 2.7.7.22), encoded by NP_bin_60_GM000257 or NP_bin_60_GM000445. Rhea 12905, 12906; KEGG R00883; MetaNetX MNXR101376.